Pyrimidine metabolism - Arthrobacter alpinus R3.8
KEGG pathway aaq00240
Organism: Arthrobacter alpinus R3.8 (Prokaryotes > Bacteria > Actinomycetota > Arthrobacter)
Projected from a reference pathway through KEGG orthologs, so not all of it need apply to this organism.
Class: Metabolism > Nucleotide metabolism

Pyrimidine deoxyribonucleotide biosynthesis, UDP => dTTP (module M00938, complete in this genome):
1) UDP => dUDP. dUDP + Thioredoxin disulfide + H2O <=> Thioredoxin + UDP (R02018, EC 1.17.4.1). Catalysed by ribonucleoside-diphosphate reductase alpha chain: AOC05_07815; ribonucleoside-diphosphate reductase beta chain: AOC05_07810.
2) dUDP <=> dUTP. ATP + dUDP <=> ADP + dUTP (R02331, EC 2.7.4.6). Catalysed by nucleoside-diphosphate kinase: AOC05_08000.
3) dUTP => dUMP. dUTP + H2O <=> dUMP + Diphosphate (R02100, EC 3.6.1.23). Catalysed by dUTP diphosphatase: AOC05_05270.
4) dUMP => dTMP. dUMP + 5,10-Methylenetetrahydrofolate <=> Dihydrofolate + dTMP (R02101, EC 2.1.1.45). Catalysed by thymidylate synthase: AOC05_13010.
5) dTMP => dTDP. ATP + dTMP <=> ADP + dTDP (R02094, EC 2.7.4.9). Catalysed by dTMP kinase: AOC05_18470.
6) dTDP <=> dTTP. ATP + dTDP <=> ADP + dTTP (R02093, EC 2.7.4.6). Catalysed by nucleoside-diphosphate kinase: AOC05_08000.

Pyrimidine ribonucleotide biosynthesis, UMP => UDP/UTP,CDP/CTP (module M00052, complete in this genome):
1) UMP <=> UDP. ATP + UMP <=> ADP + UDP (R00158, EC 2.7.4.22). Catalysed by uridylate kinase: pyrH (AOC05_03535).
2) UDP <=> UTP. ATP + UDP <=> ADP + UTP (R00156, EC 2.7.4.6). Catalysed by nucleoside-diphosphate kinase: AOC05_08000.
3) UTP => CTP. ATP + UTP + Ammonia <=> ADP + Orthophosphate + CTP (R00571, EC 6.3.4.2). Catalysed by CTP synthase: AOC05_04340. Alternatively: ATP + UTP + L-Glutamine + H2O <=> ADP + Orthophosphate + CTP + L-Glutamate (R00573, EC 6.3.4.2). Catalysed by CTP synthase: AOC05_04340.
4) CTP <=> CDP. ATP + CDP <=> ADP + CTP (R00570, EC 2.7.4.6). Catalysed by nucleoside-diphosphate kinase: AOC05_08000.

Deoxyribonucleotide biosynthesis, ADP/GDP/CDP/UDP => dATP/dGTP/dCTP/dUTP (module M00053, complete in this genome):
1) ADP => dADP. dADP + Thioredoxin disulfide + H2O <=> Thioredoxin + ADP (R02017, EC 1.17.4.1). Catalysed by ribonucleoside-diphosphate reductase alpha chain: AOC05_07815; ribonucleoside-diphosphate reductase beta chain: AOC05_07810.
2) dADP => dATP. ATP + dADP <=> ADP + dATP (R01137, EC 2.7.4.6). Catalysed by nucleoside-diphosphate kinase: AOC05_08000.
3) New starting compound: GDP => dGDP. dGDP + Thioredoxin disulfide + H2O <=> GDP + Thioredoxin (R02019, EC 1.17.4.1). Catalysed by ribonucleoside-diphosphate reductase alpha chain: AOC05_07815; ribonucleoside-diphosphate reductase beta chain: AOC05_07810.
4) dGDP => dGTP. ATP + dGDP <=> ADP + dGTP (R01857, EC 2.7.4.6). Catalysed by nucleoside-diphosphate kinase: AOC05_08000.
5) New starting compound: CDP => dCDP. dCDP + Thioredoxin disulfide + H2O <=> Thioredoxin + CDP (R02024, EC 1.17.4.1). Catalysed by ribonucleoside-diphosphate reductase alpha chain: AOC05_07815; ribonucleoside-diphosphate reductase beta chain: AOC05_07810.
6) dCDP <=> dCTP. ATP + dCDP <=> ADP + dCTP (R02326, EC 2.7.4.6). Catalysed by nucleoside-diphosphate kinase: AOC05_08000.
7) New starting compound: UDP => dUDP. Reaction R02018 (AOC05_07815, AOC05_07810), as in step 1 of module M00938.
8) dUDP <=> dUTP. Reaction R02331 (AOC05_08000), as in step 2 of module M00938.

De novo pyrimidine biosynthesis, glutamine (+ PRPP) => UMP (module M00051, partly present):
1) L-Glutamine => Carbamoyl phosphate. 2 ATP + L-Glutamine + HCO3- + H2O <=> 2 ADP + Orthophosphate + L-Glutamate + Carbamoyl phosphate (R00575, EC 6.3.5.5). Catalysed by carbamoyl-phosphate synthase large subunit: carB (AOC05_07495); carbamoyl-phosphate synthase small subunit: AOC05_07500.
2) Carbamoyl phosphate => N-Carbamoyl-L-aspartate. Carbamoyl phosphate + L-Aspartate <=> Orthophosphate + N-Carbamoyl-L-aspartate (R01397, EC 2.1.3.2). Catalysed by aspartate carbamoyltransferase catalytic subunit: AOC05_07515.
3) N-Carbamoyl-L-aspartate <=> (S)-Dihydroorotate. (S)-Dihydroorotate + H2O <=> N-Carbamoyl-L-aspartate (R01993, EC 3.5.2.3). Catalysed by dihydroorotase: AOC05_07510.
4) (S)-Dihydroorotate <=> Orotate. (S)-Dihydroorotate + Quinone <=> Orotate + Hydroquinone (R01868, EC 1.3.5.2). Catalysed by dihydroorotate dehydrogenase: AOC05_07260.
5) Orotate + 5-Phospho-alpha-D-ribose 1-diphosphate <=> Orotidine 5'-phosphate. Orotidine 5'-phosphate + Diphosphate <=> Orotate + 5-Phospho-alpha-D-ribose 1-diphosphate (R01870, EC 2.4.2.10). Catalysed by orotate phosphoribosyltransferase: AOC05_16815.
6) Orotidine 5'-phosphate => UMP. Orotidine 5'-phosphate <=> UMP + CO2 (R00965, EC 4.1.1.23). Catalysed by orotidine-5'-phosphate decarboxylase: AOC05_07490.

Further reactions:
* 3-Ureidopropionate => beta-Alanine. 3-Ureidopropionate + H2O <=> beta-Alanine + CO2 + Ammonia (R00905, EC 3.5.1.6). Catalysed by beta-ureidopropionase / N-carbamoyl-L-amino-acid hydrolase: AOC05_00730.
* (R)-3-Ureidoisobutyrate => (R)-3-Amino-2-methylpropanoate. (R)-3-Ureidoisobutyrate + H2O <=> (R)-3-Amino-2-methylpropanoate + CO2 + Ammonia (R04666, EC 3.5.1.6). Catalysed by beta-ureidopropionase / N-carbamoyl-L-amino-acid hydrolase: AOC05_00730.
* 3-Oxopropanoate => 3-Hydroxypropanoate. 3-Hydroxypropanoate + NADP+ <=> 3-Oxopropanoate + NADPH + H+ (R09289, EC 1.1.1.-). Catalysed by 3-hydroxypropanoate dehydrogenase: AOC05_12140.
* Uracil => UMP. UMP + Diphosphate <=> Uracil + 5-Phospho-alpha-D-ribose 1-diphosphate (R00966, EC 2.4.2.9). Catalysed by uracil phosphoribosyltransferase: AOC05_18210; pyrimidine operon attenuation protein / uracil phosphoribosyltransferase: AOC05_07520.
* UMP => Uridine. UMP + H2O <=> Uridine + Orthophosphate (R00963, EC 3.1.3.5). Catalysed by 5'-nucleotidase: AOC05_16830.
* Uridine => Uracil. Uridine + H2O <=> Uracil + D-Ribose (R01080, EC 3.2.2.3). Catalysed by inosine/uridine nucleosidase: rihB (AOC05_16330).
* dUMP => dUDP. ATP + dUMP <=> ADP + dUDP (R02098, EC 2.7.4.9). Catalysed by dTMP kinase: AOC05_18470.
* dUMP => Deoxyuridine. dUMP + H2O <=> Deoxyuridine + Orthophosphate (R02102, EC 3.1.3.5). Catalysed by 5'-nucleotidase: AOC05_16830.
* Deoxyuridine => dUMP. ATP + Deoxyuridine <=> ADP + dUMP (R02099, EC 2.7.1.21). Catalysed by thymidine kinase: AOC05_16820.
* Deoxyuridine <=> Uracil. Deoxyuridine + Orthophosphate <=> Uracil + 2-Deoxy-D-ribose 1-phosphate (R02484, EC 2.4.2.4). Catalysed by thymidine phosphorylase: AOC05_02340.
* dTMP => Thymidine. dTMP + H2O <=> Thymidine + Orthophosphate (R01569, EC 3.1.3.5). Catalysed by 5'-nucleotidase: AOC05_16830.
* Thymidine => dTMP. ATP + Thymidine <=> ADP + dTMP (R01567, EC 2.7.1.21). Catalysed by thymidine kinase: AOC05_16820.
* Thymidine <=> Thymine + 2-Deoxy-D-ribose 1-phosphate. Thymidine + Orthophosphate <=> Thymine + 2-Deoxy-D-ribose 1-phosphate (R01570, EC 2.4.2.4). Catalysed by thymidine phosphorylase: AOC05_02340.
* dTTP => dTMP. dTTP + H2O <=> dTMP + Diphosphate (R11323, EC 3.6.1.-). Catalysed by nucleoside triphosphate pyrophosphatase: AOC05_03035.
* UTP => UMP. UTP + H2O <=> UMP + Diphosphate (R00662, EC 3.6.1.-). Catalysed by nucleoside triphosphate pyrophosphatase: AOC05_03035.
* CTP => CMP. CTP + H2O <=> CMP + Diphosphate (R00515, EC 3.6.1.-). Catalysed by nucleoside triphosphate pyrophosphatase: AOC05_03035.
* CMP => Cytidine. CMP + H2O <=> Cytidine + Orthophosphate (R00511, EC 3.1.3.5). Catalysed by 5'-nucleotidase: AOC05_16830.
* CMP <=> CDP. ATP + CMP <=> ADP + CDP (R00512, EC 2.7.4.25). Catalysed by CMP/dCMP kinase: AOC05_04485.
* dCMP => Deoxycytidine. dCMP + H2O <=> Deoxycytidine + Orthophosphate (R01664, EC 3.1.3.5). Catalysed by 5'-nucleotidase: AOC05_16830.
* dCMP <=> dCDP. ATP + dCMP <=> ADP + dCDP (R01665, EC 2.7.4.25). Catalysed by CMP/dCMP kinase: AOC05_04485.
* 2'-Deoxy-5-hydroxymethylcytidine-5'-diphosphate => 2'-Deoxy-5-hydroxymethylcytidine-5'-triphosphate. 2'-Deoxy-5-hydroxymethylcytidine-5'-diphosphate + ATP <=> 2'-Deoxy-5-hydroxymethylcytidine-5'-triphosphate + ADP (R00139, EC 2.7.4.6). Catalysed by nucleoside-diphosphate kinase: AOC05_08000.
* Deoxycytidine => Deoxyuridine. Deoxycytidine + H2O <=> Deoxyuridine + Ammonia (R02485, EC 3.5.4.5). Catalysed by cytidine deaminase: AOC05_02335.
* dCTP => dUTP. dCTP + H2O <=> dUTP + Ammonia (R02325, EC 3.5.4.13). Catalysed by dCTP deaminase: AOC05_14525.
* Cytidine => Uridine. Cytidine + H2O <=> Uridine + Ammonia (R01878, EC 3.5.4.5). Catalysed by cytidine deaminase: AOC05_02335.

Modules complete in this genome:
* Pyrimidine ribonucleotide biosynthesis, UMP => UDP/UTP,CDP/CTP (M00052)
* Deoxyribonucleotide biosynthesis, ADP/GDP/CDP/UDP => dATP/dGTP/dCTP/dUTP (M00053)
* Pyrimidine deoxyribonucleotide biosynthesis, UDP => dTTP (M00938)
